Fructose and mannose metabolism in an organism or community that the file does not name
Subsystem of MEint10152_SEED_model (celawson87/reverseEcology), a genome-scale metabolic model of an organism or community that the file does not name. It holds 5 reactions and 6 genes.
The model file names no subsystems; reactions are grouped by the subsystem or pathway that their identifiers have in BiGG, VMH, KEGG or MetaCyc, so a group may be only a fragment of its pathway.

- D-fructose-1-phosphate + ATP ⇌ ADP + D-fructose-1,6-bisphosphate in the cytosol_0. ATP:D-fructose-1-phosphate 6-phosphotransferase (EC 2.7.1.56), encoded by unknown gene and MEint10152_CDS_376.
- NAD + Sorbitol 6-phosphate ⇌ H+ + D-fructose-6-phosphate + NADH in the cytosol_0. D-sorbitol-6-phosphate:NAD 2-oxidoreductase (EC 1.1.1.140), encoded by MEint10152_CDS_622.
- D-fructose-1-phosphate ⇌ D-Glyceraldehyde + Glycerone-phosphate in the cytosol_0. D-Fructose 1-phosphate D-glyceraldehyde-3-phosphate-lyase (EC 4.1.2.13), encoded by MEint10152_CDS_1903 or MEint10152_CDS_1251.
- NAD + Sorbitol ⇌ H+ + NADH + D-Fructose in the cytosol_0. D-Glucitol:NAD+ 2-oxidoreductase (EC 1.1.1.15), encoded by MEint10152_CDS_1931.
- D-mannose-6-phosphate ⇌ D-Mannose1-phosphate in the cytosol_0. D-Mannose 6-phosphate 1,6-phosphomutase (EC 5.4.2.8), encoded by MEint10152_CDS_381.